Tyrosine metabolism in Dechloromonas aromatica (strain RCB)
Subsystem of Path2Models BMID000000141399, a genome-scale metabolic model of Dechloromonas aromatica (strain RCB). It holds 16 reactions and 12 genes.
The model assigns no subsystems; reactions are grouped by the KEGG pathway of their KEGG reaction, so a group may be only a fragment of its pathway. Arrows are two-way because the pipeline did not curate directions.

1. Succinate-semialdehyde:NADP+ oxidoreductase, EC 1.2.1.16, 1.2.1.79
   2 H(+) + succinate(2-) + NADPH <-> 4-oxobutanoate + H2O + NADP(+)  (intracellular)
   Genes: Daro_3748 or MetaCyc_GI5B_3826_MONOMER

2. Succinate-semialdehyde:NAD+ oxidoreductase, EC 1.2.1.16, 1.2.1.24
   2 H(+) + NADH(2-) + succinate(2-) <-> 4-oxobutanoate + H2O + NAD(+)  (intracellular)
   Genes: Daro_3748

3. 3,4-dihydroxyphenylethyleneglycol:NAD+ oxidoreductase, EC 1.1.1.1
   3,4-dihydroxyphenylethyleneglycol + NAD(+) <-> H(+) + NADH(2-) + 3,4-dihydroxymandelaldehyde  (intracellular)
   Genes: Daro_1348

4. 4-hydroxyphenylacetate,NADH:oxygen oxidoreductase (3-hydroxylating), EC 1.14.14.9
   H2O + (3,4-dihydroxyphenyl)acetate + NAD(+) <-> H(+) + NADH(2-) + dioxygen + 4-hydroxyphenylacetate  (intracellular)
   Genes: Daro_0903

5. 3-Hydroxyphenylacetate,NADH:oxygen oxidoreductase (3-hydroxylating), EC 1.14.14.9
   H2O + (3,4-dihydroxyphenyl)acetate + NAD(+) <-> H(+) + NADH(2-) + 3-hydroxyphenylacetate + dioxygen  (intracellular)
   Genes: Daro_0903

6. L-Tyrosine:oxygen oxidoreductase (deaminating), EC 1.4.3.2
   H(+) + H2O + dioxygen + L-tyrosine zwitterion <-> H(+) + NH4(+) + 3-(4-hydroxyphenyl)pyruvate + hydrogen peroxide  (intracellular)
   Genes: Daro_1233 or Daro_2002 or Daro_3383

7. L-tyrosine:2-oxoglutarate aminotransferase, EC 2.6.1.1, 2.6.1.5, 2.6.1.57, 2.6.1.9
   2-oxoglutarate + L-tyrosine zwitterion <-> 3-(4-hydroxyphenyl)pyruvate + L-glutamate  (intracellular)
   Genes: Daro_1233 or Daro_3383 or Daro_2002

8. L-tyrosine:pyruvate aminotransferase, EC 2.6.1.58
   pyruvate + L-tyrosine zwitterion <-> 3-(4-hydroxyphenyl)pyruvate + L-alanine zwitterion  (intracellular)
   Genes: Daro_1233 or Daro_2002 or Daro_3383

9. 4-Hydroxyphenylpyruvate:oxygen oxidoreductase (hydroxylating,decarboxylating), EC 1.13.11.27
   CO(2) + homogentisate <-> 3-(4-hydroxyphenyl)pyruvate + dioxygen  (intracellular)

10. Homogentisate:oxygen 1,2-oxidoreductase (decyclizing), EC 1.13.11.5
   H(+) + 4-maleylacetoacetate <-> homogentisate + dioxygen  (intracellular)

11. 4-hydroxy-2-oxo-heptandioate succinate semialdehyde-lyase (pyruvate-forming), EC 4.1.2.-, 4.1.2.n4
   4-oxobutanoate + pyruvate <-> 4-hydroxy-2-ketopimelate  (intracellular)
   Genes: Daro_3804

12. 5-Carboxymethyl-2-hydroxymuconate delta2,delta4-2-oxo,delta3-isomerase, EC 5.3.3.10
   (3E)-5-oxopent-3-ene-1,2,5-tricarboxylate <-> 5-Carboxy-2-oxohept-3-enedioate  (intracellular)
   Genes: Daro_2149

13. R03943, EC 2.1.1.-
   H(+) + S-adenosyl-L-homocysteine + Hordenine <-> S-adenosyl-L-methionine + N-methyltyraminium  (intracellular)
   Genes: Daro_3722

14. 3-fumarylpyruvate fumarylhydrolase, EC 3.7.1.-, 3.7.1.20, 3.7.1.5
   H2O + 3-fumarylpyruvate <-> H(+) + pyruvate + fumarate(2-)  (intracellular)
   Genes: Daro_3368

15. 4-fumarylacetoacetate fumarylhydrolase, EC 3.7.1.2
   H2O + 4-fumarylacetoacetate(2-) <-> H(+) + acetoacetate + fumarate(2-)  (intracellular)
   Genes: MetaCyc_GI5B_3443_MONOMER

16. 4-Maleylacetoacetate cis-trans-isomerase, EC 5.2.1.2
   4-maleylacetoacetate <-> 4-fumarylacetoacetate(2-)  (intracellular)